Amino sugar and nucleotide sugar metabolism in an organism or community that the file does not name
Subsystem of Methylocystis_sp (SergioBordel/ModelsMethanotrophs), a genome-scale metabolic model of an organism or community that the file does not name. It holds 14 reactions and 19 genes.
The model file names no subsystems; reactions are grouped by the subsystem or pathway that their identifiers have in BiGG, VMH, KEGG or MetaCyc, so a group may be only a fragment of its pathway.

reaction | equation | compartment | EC | gene rule | PMID
rxn01750_c0: CDPglucose 4,6-hydro-lyase | CDP-glucose => H2O + CDP-4-dehydro-6-deoxy-D-glucose | cytosol_0 | 4.2.1.45 | 6666666.293523.peg.1701 | -
rxn02975_c0: CDP-3,6-dideoxy-D-glucose 2-epimerase | CDPparatose <=> CDPtyvelose | cytosol_0 | 5.1.3.10 | 6666666.293523.peg.2940 or 6666666.293523.peg.2057 | -
rxn01484_c0: N-Acetyl-D-glucosamine-6-phosphate amidohydrolase | H2O + N-Acetyl-D-glucosamine 6-phosphate <=> Acetate + D-Glucosamine phosphate | cytosol_0 | 3.5.1.25 | 6666666.293523.peg.3134 | -
rxn00552_c0: D glucosamine 6 phosphate aminohydrolase ketol isomerizing | H2O + D-Glucosamine phosphate => NH3 + D-fructose-6-phosphate | cytosol_0 | 3.5.99.6 | 6666666.293523.peg.3135 | -
rxn01485_c0: D-Glucosamine 1-phosphate 1,6-phosphomutase | D-Glucosamine1-phosphate <=> D-Glucosamine phosphate | cytosol_0 | 5.4.2.10 | 6666666.293523.peg.4085 or 6666666.293523.peg.836 | -
rxn02285_c0: UDP-N-acetylmuramate:NADP+ oxidoreductase | NADP + UDP-MurNAc <=> NADPH + H+ + UDP-N-acetylglucosamine enolpyruvate | cytosol_0 | 1.1.1.158, 1.3.1.98 | 6666666.293523.peg.1109 | -
rxn00461_c0: Phosphoenolpyruvate UDP N acetyl D glucosamine 1 carboxyvinyl transferase | UDP-N-acetylglucosamine + Phosphoenolpyruvate <=> Phosphate + UDP-N-acetylglucosamine enolpyruvate | cytosol_0 | 2.5.1.7 | 6666666.293523.peg.1559 | -
rxn00016_c0: chitobiose N acetylglucosaminohydrolase | H2O + Chitobiose => 2 N-Acetyl-D-glucosamine | cytosol_0 | 3.2.1.52 | 6666666.293523.peg.3137 | -
rxn03638_c0: Acetyl-CoA:D-glucosamine-1-phosphate N-acetyltransferase | Acetyl-CoA + D-Glucosamine1-phosphate => CoA + H+ + N-Acetyl-D-glucosamine1-phosphate | cytosol_0 | 2.3.1.157 | 6666666.293523.peg.1139 and 6666666.293523.peg.1139 | -
rxn00293_c0: UTP:N-acetyl-alpha-D-glucosamine-1-phosphate uridylyltransferase | UTP + N-Acetyl-D-glucosamine1-phosphate <=> PPi + UDP-N-acetylglucosamine | cytosol_0 | 2.7.7.23 | (6666666.293523.peg.1139 and 6666666.293523.peg.1139) or 6666666.293523.peg.2513 | -
rxn00292_c0: UDP-N-acetyl-D-glucosamine 2-epimerase | H2O + UDP-N-acetylglucosamine => UDP + N-Acetyl-D-mannosamine | cytosol_0 | 3.2.1.183, 5.1.3.14 | 6666666.293523.peg.2940 or 6666666.293523.peg.2057 | -
rxn00295_c0: UDP-N-acetyl-D-glucosamine 4-epimerase | UDP-N-acetylglucosamine <=> UDP-N-acetyl-D-galactosamine | cytosol_0 | 5.1.3.2, 5.1.3.7 | 6666666.293523.peg.3630 or 6666666.293523.peg.2635 or 6666666.293523.peg.2636 or 6666666.293523.peg.1704 or 6666666.293523.peg.1563 or 6666666.293523.peg.2561 | -
rxn00297_c0: UDP-N-acetyl-D-glucosamine 2-epimerase | UDP-N-acetylglucosamine <=> UDP-N-acetyl-D-mannosamine | cytosol_0 | 5.1.3.14 | 6666666.293523.peg.2057 or 6666666.293523.peg.2940 | -
rxn14342_c0: UDP-N-acetyl-D-glucosaminuronate 4-epimerase | UDP-N-acetyl-D-glucosaminouronate <=> UDP-N-acetyl-D-galactosaminuronic acid | cytosol_0 | 5.1.3.- | 6666666.293523.peg.2875 | -

Genes: 6666666.293523.peg.1701, 6666666.293523.peg.2940, 6666666.293523.peg.2057, 6666666.293523.peg.3630, 6666666.293523.peg.2635, 6666666.293523.peg.2636, 6666666.293523.peg.1704, 6666666.293523.peg.1563, 6666666.293523.peg.2561, 6666666.293523.peg.3134, 6666666.293523.peg.3135, 6666666.293523.peg.1109, 6666666.293523.peg.1559, 6666666.293523.peg.3137, 6666666.293523.peg.1139, 6666666.293523.peg.4085, 6666666.293523.peg.836, 6666666.293523.peg.2875, 6666666.293523.peg.2513